1261059.4 (emmamglass/bacterialvaginosis_interactions): Starch and sucrose metabolism
Organism: Gardnerella pickettii JCP7659
9 reactions and 11 genes.
The model file names no subsystems; reactions are grouped by the subsystem or pathway that their identifiers have in BiGG, VMH, KEGG or MetaCyc, so a group may be only a fragment of its pathway.
Identifiers like gva:HMPREF0424_0610 are KEGG genes, often of other species, which seem to stand in for this genome's matching genes.

- Amylose + Glucose-1-phosphate ⇌ Starch + Phosphate in the cytosol. 1,4-alpha-D-Glucan:orthophosphate alpha-D-glucosyltransferase (EC 2.4.1.1), encoded by gva:HMPREF0424_0610 or gvh:HMPREF9231_1311 or cpf:CPF_1087 or gvg:HMPREF0421_21227 or gvh:HMPREF9231_0024 or gvg:HMPREF0421_21288 or gvg:HMPREF0421_20237.
- Brachiose + H2O ⇌ beta-D-Glucose + ALPHA-D-GLUCOSE in the cytosol. Isomaltose 6-alpha-D-glucanohydrolase (EC 3.2.1.10), encoded by gvh:HMPREF9231_0082.
- CELB + H2O ⇌ 2 beta-D-Glucose in the cytosol. Cellobiose Glucohydrolase (EC 3.2.1.21), encoded by now:GBF35_11770.
- H2O + Cellohexaose ⇌ Cellopentaose + ALPHA-D-GLUCOSE in the cytosol. 1,4-beta-D-Glucan glucohydrolase (EC 3.2.1.74), no gene assigned.
- Cellopentaose + H2O ⇌ Cellotetraose + D-Glucose in the cytosol. 1,4-beta-D-Glucan glucohydrolase (EC 3.2.1.74), no gene assigned.
- D-Glucoside + H2O ⇌ ROH + D-Glucose in the cytosol. D-Glucoside glucohydrolase (EC 3.2.1.21), encoded by now:GBF35_11770.
- Celloheptaose + H2O ⇌ Cellohexaose + D-Glucose in the cytosol. 1,4-beta-D-Glucan glucohydrolase (EC 3.2.1.74), no gene assigned.
- beta-D-Glucose 1-phosphate ⇌ beta-D-Glucose 6-phosphate in the cytosol. beta-D-Glucose 1-phosphate 1,6-phosphomutase (EC 5.4.2.6), encoded by aarg:Aargi30884_05980.
- FRUCTOSE + ATP ⇌ ADP + H+ + 6-O-phosphonato-beta-D-fructofuranose in the cytosol. Hexokinase (EC 2.7.1.1, 2.7.1.4), encoded by gvh:HMPREF9231_0350.

Genes: gva:HMPREF0424_0610, gvh:HMPREF9231_1311, cpf:CPF_1087, gvg:HMPREF0421_21227, gvh:HMPREF9231_0024, gvg:HMPREF0421_21288, gvg:HMPREF0421_20237, gvh:HMPREF9231_0082, aarg:Aargi30884_05980, now:GBF35_11770, gvh:HMPREF9231_0350